iCHOv1 (SBRG/bigg_models_data): BIOTIN METABOLISM
Organism: an organism or community that the file does not name
12 reactions and 2 genes.

1. biotinidase (biotin), nuclear, EC 3.5.1.12
   H2O + Biocytin => Biotin + L-lysinium(1+)  (nucleus)
   Genes: 100755324

2. biotinidase (biotin), extracellular, EC 3.5.1.12
   H2O + Biocytin => Biotin + L-lysinium(1+)  (extracellular space)
   Genes: 100755324

3. biotin-[acetyl-CoA-carboxylase] ligase, EC 6.2.1.11, 6.3.4.10, 6.3.4.11
   H+ + ATP(4-) + Biotin => Diphosphate(3-) + biotinyl-5'-AMP(1-)  (cytosol)
   Genes: 100752840

4. holocarboxylase synthestase (biotin protein ligase)
   biotinyl-5'-AMP(1-) + Apocarboxylase (Lys residue) => H+ + AMP(2-) + Holocarboxylase (biotin covalent bound to Lys residue of apoC)  (cytosol)
   Genes: 100752840

5. proteolysis of apoC-Lys-btn
   H2O + Holocarboxylase (biotin covalent bound to Lys residue of apoC) => Biocytin + Apocarboxlase (no lys residue)  (cytosol)

6. Apocarboxylase formation
   L-lysinium(1+) + Apocarboxlase (no lys residue) => H+ + H2O + Apocarboxylase (Lys residue)  (cytosol)

7. biotinidase (biotin), EC 3.5.1.12
   H2O + Biocytin => Biotin + L-lysinium(1+)  (cytosol)
   Genes: 100755324

8. biotin-[acetyl-CoA-carboxylase] ligase, mitochondrial, EC 6.2.1.11, 6.3.4.10, 6.3.4.11
   H+ + ATP(4-) + Biotin => Diphosphate(3-) + biotinyl-5'-AMP(1-)  (mitochondrion)
   Genes: 100752840

9. holocarboxylase synthestase (biotin protein ligase), mitochondrial
   biotinyl-5'-AMP(1-) + Apocarboxylase (Lys residue) => H+ + AMP(2-) + Holocarboxylase (biotin covalent bound to Lys residue of apoC)  (mitochondrion)
   Genes: 100752840

10. proteolysis of apoC-Lys-btn, mitochondrial
   H2O + Holocarboxylase (biotin covalent bound to Lys residue of apoC) => Biocytin + Apocarboxlase (no lys residue)  (mitochondrion)

11. Apocarboxylase formation, mitochondrial
   L-lysinium(1+) + Apocarboxlase (no lys residue) => H+ + H2O + Apocarboxylase (Lys residue)  (mitochondrion)

12. biotinidase (biotin), mitochondrial, EC 3.5.1.12
   H2O + Biocytin => Biotin + L-lysinium(1+)  (mitochondrion)
   Genes: 100755324